starch biosynthesis in an organism or community that the file does not name
Subsystem of Generated by homology with MetaCyc database (JunGeng/Microbiota-D3), a genome-scale metabolic model of an organism or community that the file does not name. It holds 3 reactions and 5 genes.

1. ADP-glucose pyrophosphorylase;glucose 1-phosphate adenylyltransferase;glucose-1-phosphate adenylyltransferase (GLUC1PADENYLTRANS-RXN), EC 2.7.7.27
   ATP + alpha-D-glucopyranose 1-phosphate + H+ => ADP-alpha-D-glucose + diphosphate  (system)
   Genes: WP_003527880.1 or WP_022237149.1
   Rhea 12121; KEGG R00948

2. phosphoglucomutase;alpha-phosphoglucomutase (PHOSPHOGLUCMUT-RXN), EC 5.4.2.2
   alpha-D-glucopyranose 1-phosphate <=> D-glucose-6-phosphate  (system)
   Genes: WP_003531465.1 or WP_022235856.1
   Rhea 23539; KEGG R00959

3. phosphohexose isomerase;phosphoglucose isomerase;glucose-6-phosphate isomerase;Glucose-6-phosphate isomerase;glucose 6-phosphate isomerase (PGLUCISOM-RXN), EC 5.3.1.9
   D-glucose-6-phosphate <=> beta-D-fructofuranose 6-phosphate  (system)
   Genes: WP_003527985.1
   Rhea 11819; KEGG R00771